# Microbial metabolism in diverse environments - Paraglaciecola hydrolytica S66
KEGG pathway phyd01120
Organism: Paraglaciecola hydrolytica S66
Genes are placed on KEGG's reference pathway by orthology. The organism may not use every step.
Only part of this genome's gene assignments is listed here.
Class: Pathway map

## Reactions
Fumarate <=> (S)-Malate. (S)-Malate <=> Fumarate + H2O (R01082, EC 4.2.1.2). Catalysed by fumarate hydratase, class II: aspA (AX660_18200).
L-Aspartate <=> 4-Phospho-L-aspartate. ATP + L-Aspartate <=> ADP + 4-Phospho-L-aspartate (R00480, EC 2.7.2.4). Catalysed by bifunctional aspartokinase / homoserine dehydrogenase 1: thrA (AX660_05840).
Sulfate <=> Adenylyl sulfate. ATP + Sulfate <=> Diphosphate + Adenylyl sulfate (R00529, EC 2.7.7.4). Catalysed by sulfate adenylyltransferase subunit 2: AX660_08090.
Glycolaldehyde <=> Glycolate. Glycolaldehyde + NAD+ + H2O <=> Glycolate + NADH + H+ (R01333, EC 1.2.1.21). Catalysed by lactaldehyde dehydrogenase / glycolaldehyde dehydrogenase: AX660_11460.
L-Glutamyl-tRNA(Glu) <=> (S)-4-Amino-5-oxopentanoate. L-Glutamyl-tRNA(Glu) + NADPH + H+ <=> (S)-4-Amino-5-oxopentanoate + tRNA(Glu) + NADP+ (R04109, EC 1.2.1.70). Catalysed by glutamyl-tRNA reductase: hemA (AX660_04875).
4-Maleylacetoacetate <=> 4-Fumarylacetoacetate (R03181, EC 5.2.1.2). Catalysed by maleylacetoacetate isomerase: AX660_20995.
Urea <=> HCO3- + Ammonia. Urea + 2 H2O <=> HCO3- + 2 Ammonia (R13420, EC 3.5.1.5). Catalysed by urease subunit alpha: ureC (AX660_09460).
L-Homoserine <=> L-Aspartate 4-semialdehyde. L-Homoserine + NAD+ <=> L-Aspartate 4-semialdehyde + NADH + H+ (R01773, EC 1.1.1.3). Catalysed by bifunctional aspartokinase / homoserine dehydrogenase 1: thrA.
L-Homoserine <=> L-Aspartate 4-semialdehyde. L-Homoserine + NADP+ <=> L-Aspartate 4-semialdehyde + NADPH + H+ (R01775, EC 1.1.1.3). Catalysed by bifunctional aspartokinase / homoserine dehydrogenase 1: thrA.
(S)-Lactaldehyde <=> (S)-Lactate. (S)-Lactaldehyde + NAD+ + H2O <=> (S)-Lactate + NADH + H+ (R01446, EC 1.2.1.22). Catalysed by lactaldehyde dehydrogenase / glycolaldehyde dehydrogenase: AX660_11460.
2,3,4,5-Tetrahydrodipicolinate <=> N-Succinyl-2-L-amino-6-oxoheptanedioate. Succinyl-CoA + 2,3,4,5-Tetrahydrodipicolinate + H2O <=> CoA + N-Succinyl-2-L-amino-6-oxoheptanedioate (R04365, EC 2.3.1.117). Catalysed by 2,3,4,5-tetrahydropyridine-2,6-dicarboxylate N-succinyltransferase: AX660_21995.

## Other genes on the map
prpB (AX660_12790): methylisocitrate lyase [K03417; EC 4.1.3.30]
